One subsystem of salmonella (danielhyduke/cobrapy), a genome-scale metabolic model of Salmonella enterica subsp. enterica serovar Typhimurium str. LT2: 267 reactions and 4 genes (part 2 of 2).

134. guanosine transport via diffusion extracellular to periplasm
   Guanosine [extracellular] <-> Guanosine [periplasm]
   Genes: phoE [STM0320] or ompF [STM0999] or ompN [STM1473] or ompC [STM2267]

135. glutathione ox transport via diffusion extracellular to periplasm
   Oxidized-glutathione [extracellular] <-> Oxidized-glutathione [periplasm]
   Genes: phoE [STM0320] or ompF [STM0999] or ompN [STM1473] or ompC [STM2267]

136. glutathione transport via diffusion extracellular to periplasm
   Reduced-glutathione [extracellular] <-> Reduced-glutathione [periplasm]
   Genes: phoE [STM0320] or ompF [STM0999] or ompN [STM1473] or ompC [STM2267]

137. GTP transport via diffusion extracellular to periplasm
   GTP [extracellular] <-> GTP [periplasm]
   Genes: phoE [STM0320] or ompF [STM0999] or ompN [STM1473] or ompC [STM2267]

138. hydrogen peroxide transport via diffusion external
   Hydrogen-peroxide [extracellular] <-> Hydrogen-peroxide [periplasm]
   Genes: phoE [STM0320] or ompF [STM0999] or ompN [STM1473] or ompC [STM2267]

139. h2s transport via diffusion extracellular to periplasm
   Hydrogen-sulfide [extracellular] <-> Hydrogen-sulfide [periplasm]
   Genes: phoE [STM0320] or ompF [STM0999] or ompN [STM1473] or ompC [STM2267]

140. hydrogen transport via diffusion extracellular to periplasm
   H2 [extracellular] <-> H2 [periplasm]
   Genes: phoE [STM0320] or ompF [STM0999] or ompN [STM1473] or ompC [STM2267]

141. 3 hydroxycinnamic acid transport via diffusion extracellular to periplasm
   3-hydroxycinnamic-acid [extracellular] <-> 3-hydroxycinnamic-acid [periplasm]
   Genes: phoE [STM0320] or ompF [STM0999] or ompN [STM1473] or ompC [STM2267]

142. mercury Hg2 transport via diffusion extracellular to periplasm
   Hg2 [extracellular] <-> Hg2 [periplasm]
   Genes: phoE [STM0320] or ompF [STM0999] or ompN [STM1473] or ompC [STM2267]

143. L histidine transport via diffusion extracellular to periplasm
   L-Histidine [extracellular] <-> L-Histidine [periplasm]
   Genes: phoE [STM0320] or ompF [STM0999] or ompN [STM1473] or ompC [STM2267]

144. L homoserine transport via diffusion extracellular to periplasm
   L-Homoserine [extracellular] <-> L-Homoserine [periplasm]
   Genes: phoE [STM0320] or ompF [STM0999] or ompN [STM1473] or ompC [STM2267]

145. 3 3 hydroxyphenyl propionate transport via diffusion extracellular to periplasm
   3-3-hydroxy-phenyl-propionate [extracellular] <-> 3-3-hydroxy-phenyl-propionate [periplasm]
   Genes: phoE [STM0320] or ompF [STM0999] or ompN [STM1473] or ompC [STM2267]

146. Hexanoate transport via diffusion extracellular to periplasm
   Hexanoate-n-C60 [extracellular] <-> Hexanoate-n-C60 [periplasm]
   Genes: phoE [STM0320] or ompF [STM0999] or ompN [STM1473] or ompC [STM2267]

147. Hypoxanthine transport via diffusion extracellular to periplasm
   Hypoxanthine [extracellular] <-> Hypoxanthine [periplasm]
   Genes: phoE [STM0320] or ompF [STM0999] or ompN [STM1473] or ompC [STM2267]

148. proton transport via diffusion extracellular to periplasm
   H [extracellular] <-> H [periplasm]
   Genes: ompF [STM0999] or ompN [STM1473] or ompC [STM2267] or phoE [STM0320]

149. L idonate transport via diffusion extracellular to periplasm
   L-Idonate [extracellular] <-> L-Idonate [periplasm]
   Genes: phoE [STM0320] or ompF [STM0999] or ompN [STM1473] or ompC [STM2267]

150. L isoleucine transport via diffusion extracellular to periplasm
   L-Isoleucine [extracellular] <-> L-Isoleucine [periplasm]
   Genes: phoE [STM0320] or ompF [STM0999] or ompN [STM1473] or ompC [STM2267]

151. IMP transport via diffusion extracellular to periplasm
   IMP [extracellular] <-> IMP [periplasm]
   Genes: phoE [STM0320] or ompF [STM0999] or ompN [STM1473] or ompC [STM2267]

152. Indole transport via diffusion extracellular to periplasm
   Indole [extracellular] <-> Indole [periplasm]
   Genes: phoE [STM0320] or ompF [STM0999] or ompN [STM1473] or ompC [STM2267]

153. inositol transport via diffusion extracellular to periplasm
   myo-Inositol [extracellular] <-> myo-Inositol [periplasm]
   Genes: phoE [STM0320] or ompF [STM0999] or ompN [STM1473] or ompC [STM2267]

154. isethionate transport via diffusion extracellular to periplasm
   Isethionic-acid [extracellular] <-> Isethionic-acid [periplasm]
   Genes: phoE [STM0320] or ompF [STM0999] or ompN [STM1473] or ompC [STM2267]

155. potassium transport via diffusion extracellular to periplasm
   potassium [extracellular] <-> potassium [periplasm]
   Genes: phoE [STM0320] or ompF [STM0999] or ompN [STM1473] or ompC [STM2267]

156. Lactose transport via diffusion extracellular to periplasm
   Lactose [extracellular] <-> Lactose [periplasm]
   Genes: phoE [STM0320] or ompF [STM0999] or ompN [STM1473] or ompC [STM2267]

157. L leucine transport via diffusion extracellular to periplasm
   L-Leucine [extracellular] <-> L-Leucine [periplasm]
   Genes: phoE [STM0320] or ompF [STM0999] or ompN [STM1473] or ompC [STM2267]

158. L lysine transport via diffusion extracellular to periplasm
   L-Lysine [extracellular] <-> L-Lysine [periplasm]
   Genes: phoE [STM0320] or ompF [STM0999] or ompN [STM1473] or ompC [STM2267]

159. L Lyxose transport via diffusion extracellular to periplasm
   L-Lyxose [extracellular] <-> L-Lyxose [periplasm]
   Genes: phoE [STM0320] or ompF [STM0999] or ompN [STM1473] or ompC [STM2267]

160. L lactate transport via diffusion extracellular to periplasm
   L-Lactate [extracellular] <-> L-Lactate [periplasm]
   Genes: phoE [STM0320] or ompF [STM0999] or ompN [STM1473] or ompC [STM2267]

161. D Malate transport via diffusion extracellular to periplasm
   D-Malate [extracellular] <-> D-Malate [periplasm]
   Genes: ompN [STM1473] or ompF [STM0999] or ompC [STM2267] or phoE [STM0320]

162. Malate transport via diffusion extracellular to periplasm
   L-Malate [extracellular] <-> L-Malate [periplasm]
   Genes: phoE [STM0320] or ompF [STM0999] or ompN [STM1473] or ompC [STM2267]

163. Mannose 6 phosphate transport via diffusion extracellular to periplasm
   D-Mannose-6-phosphate [extracellular] <-> D-Mannose-6-phosphate [periplasm]
   Genes: phoE [STM0320] or ompF [STM0999] or ompN [STM1473] or ompC [STM2267]

164. 2 O alpha mannosyl D glycerate transport via diffusion extracellular to periplasm
   2-alpha-D-Mannosyl-D-glycerate [extracellular] <-> 2-alpha-D-Mannosyl-D-glycerate [periplasm]
   Genes: phoE [STM0320] or ompF [STM0999] or ompN [STM1473] or ompC [STM2267]

165. D mannose transport via diffusion extracellular to periplasm
   D-Mannose [extracellular] <-> D-Mannose [periplasm]
   Genes: phoE [STM0320] or ompF [STM0999] or ompN [STM1473] or ompC [STM2267]

166. melibiose transport via diffusion extracellular to periplasm
   Melibiose [extracellular] <-> Melibiose [periplasm]
   Genes: phoE [STM0320] or ompF [STM0999] or ompN [STM1473] or ompC [STM2267]

167. D methionine transport via diffusion extracellular to periplasm
   D-Methionine [extracellular] <-> D-Methionine [periplasm]
   Genes: ompN [STM1473] or ompC [STM2267] or phoE [STM0320] or ompF [STM0999]

168. L methionine S oxide diffusion extracellular
   L-Methionine-Sulfoxide [extracellular] <-> L-Methionine-Sulfoxide [periplasm]
   Genes: phoE [STM0320] or ompF [STM0999] or ompN [STM1473] or ompC [STM2267]

169. L methionine R oxide diffusion extracellular
   L-methionine-R-sulfoxide [extracellular] <-> L-methionine-R-sulfoxide [periplasm]
   Genes: phoE [STM0320] or ompF [STM0999] or ompN [STM1473] or ompC [STM2267]

170. L methionine transport via diffusion extracellular to periplasm
   L-Methionine [extracellular] <-> L-Methionine [periplasm]
   Genes: phoE [STM0320] or ompF [STM0999] or ompN [STM1473] or ompC [STM2267]

171. magnesium Mg2 transport via diffusion extracellular to periplasm
   magnesium [extracellular] <-> magnesium [periplasm]
   Genes: phoE [STM0320] or ompF [STM0999] or ompN [STM1473] or ompC [STM2267]

172. S methyl L methionine transport via diffusion extracellular to periplasm
   S-Methyl-L-methionine [extracellular] <-> S-Methyl-L-methionine [periplasm]
   Genes: phoE [STM0320] or ompF [STM0999] or ompN [STM1473] or ompC [STM2267]

173. mannitol transport via diffusion extracellular to periplasm
   D-Mannitol [extracellular] <-> D-Mannitol [periplasm]
   Genes: phoE [STM0320] or ompF [STM0999] or ompN [STM1473] or ompC [STM2267]

174. Manganese Mn2 transport via diffusion extracellular to periplasm
   Mn2 [extracellular] <-> Mn2 [periplasm]
   Genes: phoE [STM0320] or ompF [STM0999] or ompN [STM1473] or ompC [STM2267]

175. molybdate transport via diffusion extracellular to periplasm
   Molybdate-MoO4 [extracellular] <-> Molybdate-MoO4 [periplasm]
   Genes: phoE [STM0320] or ompF [STM0999] or ompN [STM1473] or ompC [STM2267]

176. methanesulfonate transport via diffusion extracellular to periplasm
   methanesulfonate [extracellular] <-> methanesulfonate [periplasm]
   Genes: phoE [STM0320] or ompF [STM0999] or ompN [STM1473] or ompC [STM2267]

177. nitrious oxide transport via diffusion extracellular to periplasm
   Nitrous-oxide [extracellular] <-> Nitrous-oxide [periplasm]
   Genes: phoE [STM0320] or ompF [STM0999] or ompN [STM1473] or ompC [STM2267]

178. Nicotinic acid transport via diffusion extracellular to periplasm
   Nicotinate [extracellular] <-> Nicotinate [periplasm]
   Genes: phoE [STM0320] or ompF [STM0999] or ompN [STM1473] or ompC [STM2267]

179. sodium transport via diffusion extracellular to periplasm
   Sodium [extracellular] <-> Sodium [periplasm]
   Genes: phoE [STM0320] or ompF [STM0999] or ompN [STM1473] or ompC [STM2267]

180. ammonia transport via diffusion extracellular to periplasm
   Ammonium [extracellular] <-> Ammonium [periplasm]
   Genes: phoE [STM0320] or ompF [STM0999] or ompN [STM1473] or ompC [STM2267]

181. nickel transport via diffusion extracellular to periplasm
   nickel [extracellular] <-> nickel [periplasm]
   Genes: phoE [STM0320] or ompF [STM0999] or ompN [STM1473] or ompC [STM2267]

182. NMN transport via diffusion extracellular to periplasm
   NMN [extracellular] <-> NMN [periplasm]
   Genes: phoE [STM0320] or ompF [STM0999] or ompN [STM1473] or ompC [STM2267]

183. nitrite transport via diffusion extracellular to periplasm
   Nitrite [extracellular] <-> Nitrite [periplasm]
   Genes: phoE [STM0320] or ompF [STM0999] or ompN [STM1473] or ompC [STM2267]

184. nitrate transport via diffusion extracellular to periplasm
   Nitrate [extracellular] <-> Nitrate [periplasm]
   Genes: phoE [STM0320] or ompF [STM0999] or ompC [STM2267] or ompN [STM1473]

185. nitric oxide transport via diffusion extracellular to periplasm
   Nitric-oxide [extracellular] <-> Nitric-oxide [periplasm]
   Genes: phoE [STM0320] or ompF [STM0999] or ompN [STM1473] or ompC [STM2267]

186. superoxide anion transport via diffusion extracellular to periplasm
   Superoxide-anion [extracellular] <-> Superoxide-anion [periplasm]
   Genes: phoE [STM0320] or ompF [STM0999] or ompN [STM1473] or ompC [STM2267]

187. oxygen transport via diffusion extracellular to periplasm
   O2 [extracellular] <-> O2 [periplasm]
   Genes: phoE [STM0320] or ompF [STM0999] or ompN [STM1473] or ompC [STM2267]

188. Octanoate transport via diffusion extracellular to periplasm
   octanoate-n-C80 [extracellular] <-> octanoate-n-C80 [periplasm]
   Genes: phoE [STM0320] or ompF [STM0999] or ompN [STM1473] or ompC [STM2267]

189. ornithine transport via diffusion extracellular to periplasm
   Ornithine [extracellular] <-> Ornithine [periplasm]
   Genes: phoE [STM0320] or ompF [STM0999] or ompN [STM1473] or ompC [STM2267]

190. Orotate transport via diffusion extracellular to periplasm
   Orotate [extracellular] <-> Orotate [periplasm]
   Genes: ompN [STM1473] or ompF [STM0999] or phoE [STM0320] or ompC [STM2267]

191. Oxaloacetate transport via diffusion extracellular to periplasm, EC 5.3.2.2
   Oxaloacetate [extracellular] <-> Oxaloacetate [periplasm]
   Genes: ompN [STM1473] or ompF [STM0999] or phoE [STM0320] or ompC [STM2267]

192. phenethylacetaldehyde transport via diffusion extracellular to periplasm
   Phenylacetaldehyde [extracellular] <-> Phenylacetaldehyde [periplasm]
   Genes: phoE [STM0320] or ompF [STM0999] or ompN [STM1473] or ompC [STM2267]

193. phenethylamine transport via diffusion extracellular to periplasm
   Phenethylamine [extracellular] <-> Phenethylamine [periplasm]
   Genes: phoE [STM0320] or ompF [STM0999] or ompN [STM1473] or ompC [STM2267]

194. L phenylalanine transport via diffusion extracellular to periplasm
   L-Phenylalanine [extracellular] <-> L-Phenylalanine [periplasm]
   Genes: phoE [STM0320] or ompF [STM0999] or ompN [STM1473] or ompC [STM2267]

195. phosphate transport via diffusion extracellular to periplasm
   Phosphate [extracellular] <-> Phosphate [periplasm]
   Genes: phoE [STM0320] or ompF [STM0999] or ompN [STM1473] or ompC [STM2267]

196. Pantothenate transport via diffusion extracellular to periplasm
   R-Pantothenate [extracellular] <-> R-Pantothenate [periplasm]
   Genes: phoE [STM0320] or ompF [STM0999] or ompN [STM1473] or ompC [STM2267]

197. propanal transport via diffusion extracellular to periplasm
   Propanal [extracellular] <-> Propanal [periplasm]
   Genes: phoE [STM0320] or ompF [STM0999] or ompN [STM1473] or ompC [STM2267]

198. propionate transport via diffusion
   Propionate-n-C30 [extracellular] <-> Propionate-n-C30 [periplasm]
   Genes: ompN [STM1473] or ompF [STM0999] or ompC [STM2267] or phoE [STM0320]

199. 3 phenylpropionate transport via diffusion extracellular to periplasm
   Phenylpropanoate [extracellular] <-> Phenylpropanoate [periplasm]
   Genes: phoE [STM0320] or ompF [STM0999] or ompN [STM1473] or ompC [STM2267]

200. Phosphonate transport via diffusion extracellular to periplasm
   Phosphonate [extracellular] <-> Phosphonate [periplasm]
   Genes: phoE [STM0320] or ompF [STM0999] or ompN [STM1473] or ompC [STM2267]

201. L Prolinylglycine transport via diffusion extracellular to periplasm
   L-Prolinylglycine [extracellular] <-> L-Prolinylglycine [periplasm]
   Genes: phoE [STM0320] or ompF [STM0999] or ompN [STM1473] or ompC [STM2267]

202. L proline transport via diffusion extracellular to periplasm
   L-Proline [extracellular] <-> L-Proline [periplasm]
   Genes: phoE [STM0320] or ompF [STM0999] or ompN [STM1473] or ompC [STM2267]

203. psicoselysine transporter via diffusion extracellular
   psicoselysine [extracellular] <-> psicoselysine [periplasm]
   Genes: ompC [STM2267] or ompN [STM1473] or phoE [STM0320] or ompF [STM0999]

204. phospho L serine transport via diffusion extracellular to periplasm
   O-Phospho-L-serine [extracellular] <-> O-Phospho-L-serine [periplasm]
   Genes: phoE [STM0320] or ompF [STM0999] or ompN [STM1473] or ompC [STM2267]

205. putrescine transport via diffusion extracellular to periplasm
   Putrescine [extracellular] <-> Putrescine [periplasm]
   Genes: phoE [STM0320] or ompF [STM0999] or ompN [STM1473] or ompC [STM2267]

206. pyruvate transport via diffusion extracellular to periplasm
   Pyruvate [extracellular] <-> Pyruvate [periplasm]
   Genes: phoE [STM0320] or ompF [STM0999] or ompN [STM1473] or ompC [STM2267]

207. Ribose 5 phosphate transport via diffusion extracellular to periplasm
   alpha-D-Ribose-5-phosphate [extracellular] <-> alpha-D-Ribose-5-phosphate [periplasm]
   Genes: phoE [STM0320] or ompF [STM0999] or ompN [STM1473] or ompC [STM2267]

208. ribose transport via diffusion extracellular to periplasm
   D-Ribose [extracellular] <-> D-Ribose [periplasm]
   Genes: phoE [STM0320] or ompF [STM0999] or ompN [STM1473] or ompC [STM2267]

209. L rhamnose transport via diffusion extracellular to periplasm
   L-Rhamnose [extracellular] <-> L-Rhamnose [periplasm]
   Genes: phoE [STM0320] or ompF [STM0999] or ompN [STM1473] or ompC [STM2267]

210. D sorbitol transport via diffusion extracellular to periplasm
   D-Sorbitol [extracellular] <-> D-Sorbitol [periplasm]
   Genes: phoE [STM0320] or ompF [STM0999] or ompN [STM1473] or ompC [STM2267]

211. L serine transport via diffusion extracellular to periplasm
   L-Serine [extracellular] <-> L-Serine [periplasm]
   Genes: phoE [STM0320] or ompF [STM0999] or ompN [STM1473] or ompC [STM2267]

212. shikimate transport via diffusion extracellular to periplasm
   Shikimate [extracellular] <-> Shikimate [periplasm]
   Genes: phoE [STM0320] or ompF [STM0999] or ompN [STM1473] or ompC [STM2267]

213. SO2 transport via diffusion extracellular to periplasm
   sulfur-dioxide [extracellular] <-> sulfur-dioxide [periplasm]
   Genes: phoE [STM0320] or ompF [STM0999] or ompN [STM1473] or ompC [STM2267]

214. sulfite transport via diffusion extracellular to periplasm
   Sulfite [extracellular] <-> Sulfite [periplasm]
   Genes: ompN [STM1473] or ompC [STM2267] or phoE [STM0320] or ompF [STM0999]

215. sulfate transport via diffusion extracellular to periplasm
   Sulfate [extracellular] <-> Sulfate [periplasm]
   Genes: phoE [STM0320] or ompF [STM0999] or ompN [STM1473] or ompC [STM2267]

216. spermidine transport via diffusion extracellular to periplasm
   Spermidine [extracellular] <-> Spermidine [periplasm]
   Genes: phoE [STM0320] or ompF [STM0999] or ompN [STM1473] or ompC [STM2267]

217. succinate transport via diffusion extracellular to periplasm
   Succinate [extracellular] <-> Succinate [periplasm]
   Genes: phoE [STM0320] or ompF [STM0999] or ompN [STM1473] or ompC [STM2267]

218. sucrose transport transport via diffusion extracellular to periplasm
   Sucrose [extracellular] <-> Sucrose [periplasm]
   Genes: phoE [STM0320] or ompF [STM0999] or ompN [STM1473] or ompC [STM2267]

219. sulfoaceate transport via diffusion extracellular to periplasm
   sulfoacetate [extracellular] <-> sulfoacetate [periplasm]
   Genes: phoE [STM0320] or ompF [STM0999] or ompN [STM1473] or ompC [STM2267]

220. Tartrate transport via diffusion extracellular to periplasm
   L-tartrate [extracellular] <-> L-tartrate [periplasm]
   Genes: phoE [STM0320] or ompF [STM0999] or ompN [STM1473] or ompC [STM2267]

221. taurine transport via diffusion extracellular to periplasm
   Taurine [extracellular] <-> Taurine [periplasm]
   Genes: phoE [STM0320] or ompF [STM0999] or ompN [STM1473] or ompC [STM2267]

222. Thiocyanate transport via diffusion extracellular to periplasm
   Thiocyanate [extracellular] <-> Thiocyanate [periplasm]
   Genes: phoE [STM0320] or ompF [STM0999] or ompN [STM1473] or ompC [STM2267]

223. thymidine transport via diffusion extracellular to periplasm
   Thymidine [extracellular] <-> Thymidine [periplasm]
   Genes: phoE [STM0320] or ompF [STM0999] or ompN [STM1473] or ompC [STM2267]

224. Thiamine transport via diffusion extracellular to periplasm
   Thiamin [extracellular] <-> Thiamin [periplasm]
   Genes: phoE [STM0320] or ompF [STM0999] or ompN [STM1473] or ompC [STM2267]

225. phospho L threonine transport via diffusion extracellular to periplasm
   L-Threonine-O-3-phosphate [extracellular] <-> L-Threonine-O-3-phosphate [periplasm]
   Genes: phoE [STM0320] or ompF [STM0999] or ompN [STM1473] or ompC [STM2267]

226. L threonine transport via diffusion extracellular to periplasm
   L-Threonine [extracellular] <-> L-Threonine [periplasm]
   Genes: phoE [STM0320] or ompF [STM0999] or ompN [STM1473] or ompC [STM2267]

227. thymine transport via diffusion extracellular to periplasm
   Thymine [extracellular] <-> Thymine [periplasm]
   Genes: ompN [STM1473] or ompC [STM2267] or phoE [STM0320] or ompF [STM0999]

228. Trimethylamine N oxide transport via diffusion extracellular to periplasm
   Trimethylamine-N-oxide [extracellular] <-> Trimethylamine-N-oxide [periplasm]
   Genes: phoE [STM0320] or ompF [STM0999] or ompN [STM1473] or ompC [STM2267]

229. Trimethylamine transport via diffusion extracellular to periplasm
   trimethylamine [extracellular] <-> trimethylamine [periplasm]
   Genes: phoE [STM0320] or ompF [STM0999] or ompN [STM1473] or ompC [STM2267]

230. trehalose transport via diffusion extracellular to periplasm
   Trehalose [extracellular] <-> Trehalose [periplasm]
   Genes: phoE [STM0320] or ompF [STM0999] or ompN [STM1473] or ompC [STM2267]

231. L tryptophan transport via diffusion extracellular to periplasm
   L-Tryptophan [extracellular] <-> L-Tryptophan [periplasm]
   Genes: phoE [STM0320] or ompF [STM0999] or ompN [STM1473] or ompC [STM2267]

232. thiosulfate transport via diffusion extracellular to periplasm
   Thiosulfate [extracellular] <-> Thiosulfate [periplasm]
   Genes: phoE [STM0320] or ompF [STM0999] or ompN [STM1473] or ompC [STM2267]

233. tungstate transport via diffusion extracellular to periplasm
   tungstate [extracellular] <-> tungstate [periplasm]
   Genes: ompC [STM2267] or ompN [STM1473] or phoE [STM0320] or ompF [STM0999]

234. tyramine transport via diffusion extracellular to periplasm
   Tyramine [extracellular] <-> Tyramine [periplasm]
   Genes: phoE [STM0320] or ompF [STM0999] or ompN [STM1473] or ompC [STM2267]

235. phopho L tyrosine transport via diffusion extracellular to periplasm
   Phosphotyrosine [extracellular] <-> Phosphotyrosine [periplasm]
   Genes: phoE [STM0320] or ompF [STM0999] or ompN [STM1473] or ompC [STM2267]

236. L tyrosine transport via diffusion extracellular to periplasm
   L-Tyrosine [extracellular] <-> L-Tyrosine [periplasm]
   Genes: phoE [STM0320] or ompF [STM0999] or ompN [STM1473] or ompC [STM2267]

237. UDP N acetyl D glucosamine transport via diffusion extracellular to periplasm
   UDP-N-acetyl-D-glucosamine [extracellular] <-> UDP-N-acetyl-D-glucosamine [periplasm]
   Genes: phoE [STM0320] or ompF [STM0999] or ompN [STM1473] or ompC [STM2267]

238. UDP N acetyl D galactosamine transport via diffusion extracellular to periplasm
   UDP-N-acetyl-D-galactosamine [extracellular] <-> UDP-N-acetyl-D-galactosamine [periplasm]
   Genes: phoE [STM0320] or ompF [STM0999] or ompN [STM1473] or ompC [STM2267]

239. UDPgalactose transport via diffusion extracellular to periplasm
   UDPgalactose [extracellular] <-> UDPgalactose [periplasm]
   Genes: phoE [STM0320] or ompF [STM0999] or ompN [STM1473] or ompC [STM2267]

240. UDP D glucuronate transport via diffusion extracellular to periplasm
   UDP-D-glucuronate [extracellular] <-> UDP-D-glucuronate [periplasm]
   Genes: phoE [STM0320] or ompF [STM0999] or ompN [STM1473] or ompC [STM2267]

241. UDPglucose transport via diffusion extracellular to periplasm
   UDPglucose [extracellular] <-> UDPglucose [periplasm]
   Genes: phoE [STM0320] or ompF [STM0999] or ompN [STM1473] or ompC [STM2267]

242. UMP transport via diffusion extracellular to periplasm
   UMP [extracellular] <-> UMP [periplasm]
   Genes: ompF [STM0999] or ompN [STM1473] or ompC [STM2267] or phoE [STM0320]

243. uracil transport via diffusion extracellular to periplasm
   Uracil [extracellular] <-> Uracil [periplasm]
   Genes: phoE [STM0320] or ompF [STM0999] or ompN [STM1473] or ompC [STM2267]

244. Urea transport via diffusion extracellular to periplasm
   Urea [extracellular] <-> Urea [periplasm]
   Genes: phoE [STM0320] or ompF [STM0999] or ompN [STM1473] or ompC [STM2267]

245. L valine transport via diffusion extracellular to periplasm
   L-Valine [extracellular] <-> L-Valine [periplasm]
   Genes: phoE [STM0320] or ompF [STM0999] or ompN [STM1473] or ompC [STM2267]

246. xanthine transport via diffusion extracellular to periplasm
   Xanthine [extracellular] <-> Xanthine [periplasm]
   Genes: phoE [STM0320] or ompF [STM0999] or ompN [STM1473] or ompC [STM2267]

247. XMP transport via diffusion extracellular to periplasm
   Xanthosine-5-phosphate [extracellular] <-> Xanthosine-5-phosphate [periplasm]
   Genes: phoE [STM0320] or ompF [STM0999] or ompN [STM1473] or ompC [STM2267]

248. xanthosine transport via diffusion extracellular to periplasm
   Xanthosine [extracellular] <-> Xanthosine [periplasm]
   Genes: phoE [STM0320] or ompF [STM0999] or ompN [STM1473] or ompC [STM2267]

249. L xylulose transport via diffusion extracellular to periplasm
   L-Xylulose [extracellular] <-> L-Xylulose [periplasm]
   Genes: phoE [STM0320] or ompF [STM0999] or ompN [STM1473] or ompC [STM2267]

250. D xylose transport via diffusion extracellular to periplasm
   D-Xylose [extracellular] <-> D-Xylose [periplasm]
   Genes: phoE [STM0320] or ompF [STM0999] or ompN [STM1473] or ompC [STM2267]

251. zinc Zn2 transport via diffusion extracellular to periplasm
   Zinc [extracellular] <-> Zinc [periplasm]
   Genes: phoE [STM0320] or ompF [STM0999] or ompN [STM1473] or ompC [STM2267]

252. AEP transport via diffusion extracellular to periplasm
   2-Aminoethylphosphonate [extracellular] <-> 2-Aminoethylphosphonate [periplasm]
   Genes: phoE [STM0320] or ompF [STM0999] or ompN [STM1473] or ompC [STM2267]

253. 4 hydroxyphenylacetate transport via diffusion extracellular to periplasm
   4-Hydroxyphenylacetate [extracellular] <-> 4-Hydroxyphenylacetate [periplasm]
   Genes: phoE [STM0320] or ompF [STM0999] or ompN [STM1473] or ompC [STM2267]

254. residual atoms of reaction DMBZIDSYN transport via diffusion extracellular to periplasm
   residual-atoms-of-reaction-DMBZIDSYN [extracellular] <-> residual-atoms-of-reaction-DMBZIDSYN [periplasm]
   Genes: phoE [STM0320] or ompF [STM0999] or ompN [STM1473] or ompC [STM2267]

255. Salmochelin SX via diffusion extracellular to periplasm
   Salmochelin-SX [extracellular] <-> Salmochelin-SX [periplasm]
   Genes: phoE [STM0320] or ompF [STM0999] or ompN [STM1473] or ompC [STM2267]

256. D Tagatose transport via diffusion extracellular to periplasm
   D-Tagatose [extracellular] <-> D-Tagatose [periplasm]
   Genes: phoE [STM0320] or ompF [STM0999] or ompN [STM1473] or ompC [STM2267]

257. Aminoimidazole riboside transport via diffusion extracellular to periplasm
   Aminoimidazole-riboside [extracellular] <-> Aminoimidazole-riboside [periplasm]
   Genes: phoE [STM0320] or ompF [STM0999] or ompN [STM1473] or ompC [STM2267]

258. Phosphoenolpyruvate transport via diffusion extracellular to periplasm
   Phosphoenolpyruvate [extracellular] <-> Phosphoenolpyruvate [periplasm]
   Genes: phoE [STM0320] or ompF [STM0999] or ompN [STM1473] or ompC [STM2267]

259. D Glycerate 2 phosphate transport via diffusion extracellular to periplasm
   D-Glycerate-2-phosphate [extracellular] <-> D-Glycerate-2-phosphate [periplasm]
   Genes: phoE [STM0320] or ompF [STM0999] or ompN [STM1473] or ompC [STM2267]

260. 3 Phospho D glycerate transport via diffusion extracellular to periplasm
   3-Phospho-D-glycerate [extracellular] <-> 3-Phospho-D-glycerate [periplasm]
   Genes: phoE [STM0320] or ompF [STM0999] or ompN [STM1473] or ompC [STM2267]

261. Tetrathionate transport via diffusion extracellular to periplasm
   Tetrathionate [extracellular] <-> Tetrathionate [periplasm]
   Genes: phoE [STM0320] or ompF [STM0999] or ompN [STM1473] or ompC [STM2267]

262. Formamide transport via diffusion extracellular to periplasm
   Formamide [extracellular] <-> Formamide [periplasm]
   Genes: phoE [STM0320] or ompF [STM0999] or ompN [STM1473] or ompC [STM2267]

263. D Tartrate transport via diffusion extracellular to periplasm
   D-tartrate [extracellular] <-> D-tartrate [periplasm]
   Genes: phoE [STM0320] or ompF [STM0999] or ompN [STM1473] or ompC [STM2267]

264. Ferrioxamine G transport via diffusion extracellular to periplasm
   Ferrioxamine-G [extracellular] <-> Ferrioxamine-G [periplasm]
   Genes: phoE [STM0320] or ompF [STM0999] or ompN [STM1473] or ompC [STM2267]

265. Ferrioxamine E transport via diffusion extracellular to periplasm
   Ferrioxamine-E [extracellular] <-> Ferrioxamine-E [periplasm]
   Genes: phoE [STM0320] or ompF [STM0999] or ompN [STM1473] or ompC [STM2267]

266. Ferrioxamine B transport via diffusion extracellular to periplasm
   Ferrioxamine-B [extracellular] <-> Ferrioxamine-B [periplasm]
   Genes: phoE [STM0320] or ompF [STM0999] or ompN [STM1473] or ompC [STM2267]

267. deoxyribose transport via diffusion extracellular to periplasm
   2-Deoxy-D-ribose [extracellular] <-> 2-Deoxy-D-ribose [periplasm]
   Genes: phoE [STM0320] or ompF [STM0999] or ompN [STM1473] or ompC [STM2267]

Subsystem: Transport Outer Membrane Porin